Ubiquinone and other terpenoid-quinone biosynthesis in Lacticaseibacillus rhamnosus
Subsystem of Lactobacillus_rhamnosus (ChildrenGutMicrobialGEMs), a genome-scale metabolic model of Lacticaseibacillus rhamnosus. It holds 11 reactions.

- S-Adenosyl-L-methionine + Demethylphylloquinone -> H+ + S-Adenosyl-homocysteine + Vitamin K1 in the cyrosol. rxn04674 (EC 2.1.1.-), no gene assigned.
- 2-Oxoglutarate + L-Tyrosine <-> L-Glutamate + p-hydroxyphenylpyruvate in the cyrosol. L-Tyrosine:2-oxoglutarate aminotransferase (EC 2.6.1.1), no gene assigned.
- S-Adenosyl-L-methionine + 2-Octaprenyl-6-methoxy-1,4-benzoquinone -> H+ + S-Adenosyl-homocysteine + 2-Octaprenyl-3-methyl-6-methoxy-1,4-benzoquinone in the cyrosol. rxn03397 (EC 2.1.1.-), no gene assigned.
- NADPH + O2 + 2-Octaprenyl-3-methyl-6-methoxy-1,4-benzoquinone -> H2O + NADP + 2-Octaprenyl-3-methyl-5-hydroxy-6-methoxy-1,4-benzoquinone in the cyrosol. 2-Octaprenyl-3-methyl-6-methoxy-1,4-benzoquinone ,NADPH2:oxygen (EC 1.14.13.-), encoded by unknown gene.
- S-Adenosyl-L-methionine + 2-Octaprenyl-3-methyl-5-hydroxy-6-methoxy-1,4-benzoquinone -> S-Adenosyl-homocysteine + Ubiquinone-8 in the cyrosol. 3-demethylubiquinone-9 3-o-methyltransferase (EC 2.1.1.64), encoded by unknown gene.
- SHCHC -> H2O + Succinylbenzoate in the cyrosol. O-succinylbenzoate-CoA synthase (EC 4.2.1.-), encoded by unknown gene.
- H+ + ATP + CoA + Succinylbenzoate -> AMP + PPi + Succinylbenzoyl-CoA in the cyrosol. O-Succinylbenzoate:CoA ligase (AMP-forming) (EC 6.2.1.26), encoded by unknown gene.
- S-Adenosyl-L-methionine + 2-Octaprenyl-6-hydroxyphenol -> H+ + S-Adenosyl-homocysteine + 2-Octaprenyl-6-methoxyphenol in the cyrosol. 2-octaprenyl-6-hydroxyphenol methylase (EC 2.1.1.222), encoded by unknown gene.
- 4-Hydroxybenzoate + Farnesylfarnesylgeraniol -> PPi + 3-Octaprenyl-4-hydroxybenzoate in the cyrosol. Hydroxybenzoate octaprenyltransferase (EC 2.5.1.-), encoded by unknown gene.
- H+ + 3-Octaprenyl-4-hydroxybenzoate -> CO2 + 2-Octaprenylphenol in the cyrosol. Octaprenyl-hydroxybenzoate decarboxylase (EC 4.1.1.-), no gene assigned.
- Chorismate -> Isochorismate in the cyrosol. Chorismate hydroxymutase (EC 5.4.4.2), encoded by unknown gene.